Sorghum_bicolor_SEED_model (dengxiao01/model_contorl): Cutin, suberine and wax biosynthesis
Organism: Sorghum bicolor
6 reactions and 2 genes.
The model file names no subsystems; reactions are grouped by the subsystem or pathway that their identifiers have in BiGG, VMH, KEGG or MetaCyc, so a group may be only a fragment of its pathway.

- NADPH + O2 + H+ + Palmitate -> H2O + NADP + 16-Hydroxypalmitate in the cytosol_0. Hexadecanoic acid:fatty acid omega-hydroxylase (EC 1.14.-.-, 1.14.13.-), encoded by Sobic.004G288500.1 or Sobic.006G177000.1.
- NADPH + O2 + H+ + Palmitate -> H2O + NADP + 16-Hydroxypalmitate in the endoplasmic_Reticulum_0. Hexadecanoic acid:fatty acid omega-hydroxylase (EC 1.14.-.-, 1.14.13.-), encoded by Sobic.004G288500.1 or Sobic.006G177000.1.
- NADPH + O2 + H+ + 8-(3-octyloxiran-2-yl)octanoate -> H2O + NADP + 18,9(10)-HEpSTA(1-) in the cytosol_0. cis 9 10 epoxystearate NADPH oxygen oxidoreductase 18 hydroxylating (EC 1.14.-.-, 1.14.13.-), encoded by Sobic.004G288500.1 or Sobic.006G177000.1.
- NADPH + O2 + H+ + 8-(3-octyloxiran-2-yl)octanoate -> H2O + NADP + 18,9(10)-HEpSTA(1-) in the endoplasmic_Reticulum_0. cis 9 10 epoxystearate NADPH oxygen oxidoreductase 18 hydroxylating r0 (EC 1.14.-.-, 1.14.13.-), encoded by Sobic.004G288500.1 or Sobic.006G177000.1.
- NADPH + O2 + H+ + 9,10-Dihydroxystearic acid -> H2O + NADP + 9,10,18-Trihydroxystearate in the cytosol_0. 9,10-dihydroxystearate,NADPH:oxygen oxidoreductase (18-hydroxylating) (EC 1.14.-.-, 1.14.13.-), encoded by Sobic.004G288500.1 or Sobic.006G177000.1.
- NADPH + O2 + H+ + 9,10-Dihydroxystearic acid -> H2O + NADP + 9,10,18-Trihydroxystearate in the endoplasmic_Reticulum_0. 9,10-dihydroxystearate,NADPH:oxygen oxidoreductase (18-hydroxylating) (EC 1.14.-.-, 1.14.13.-), encoded by Sobic.004G288500.1 or Sobic.006G177000.1.